# Cardiolipin Biosynthesis CL(i-15:0/i-16:0/i-18:0/20:0) (PW545832)

Organism: Mus musculus
Category: Metabolic
Propagated by homology from PW466129

## Summary
Cardiolipin (CL) is an important component of the inner mitochondrial membrane where it constitutes about 20% of the total lipid composition. It is essential for the optimal function of numerous enzymes that are involved in mitochondrial energy metabolism (Wikipedia). Cardiolipin biosynthesis occurs mainly in the mitochondria, but there also exists an alternative synthesis route for CDP-diacylglycerol that takes place in the endoplasmic reticulum. This second route may supplement this pathway. All membrane-localized enzymes are coloured dark green in the image. First, dihydroxyacetone phosphate (or glycerone phosphate) from glycolysis is used by the cytosolic enzyme glycerol-3-phosphate dehydrogenase [NAD(+)] to synthesize sn-glycerol 3-phosphate. Second, the mitochondrial outer membrane enzyme glycerol-3-phosphate acyltransferase esterifies an acyl-group to the sn-1 position of sn-glycerol 3-phosphate to form 1-acyl-sn-glycerol 3-phosphate (lysophosphatidic acid or LPA). Third, the enzyme 1-acyl-sn-glycerol-3-phosphate acyltransferase converts LPA into phosphatidic acid (PA or 1,2-diacyl-sn-glycerol 3-phosphate) by esterifying an acyl-group to the sn-2 position of the glycerol backbone. PA is then transferred to the inner mitochondrial membrane to continue cardiolipin synthesis. Fourth, magnesium-dependent phosphatidate cytidylyltransferase catalyzes the conversion of PA into CDP-diacylglycerol. Fifth, CDP-diacylglycerol--glycerol-3-phosphate 3-phosphatidyltransferase synthesizes phosphatidylglycerophosphate (PGP). Sixth, phosphatidylglycerophosphatase and protein-tyrosine phosphatase dephosphorylates PGP to form phosphatidylglycerol (PG). Last, cardiolipin synthase catalyzes the synthesis of cardiolipin by transferring a phosphatidyl group from a second CDP-diacylglycerol to PG. It requires a divalent metal cation cofactor.

## Reactions among these elements
1. Dihydroxyacetone phosphate + NADH => Glycerol 3-phosphate + NAD; enzyme: Glycerol-3-phosphate dehydrogenase [NAD(+)], cytoplasmic (Gpd1)
2. Isopentadecanoyl-CoA + Glycerol 3-phosphate => Coenzyme A + LysoPA(i-15:0/0:0); enzyme: Glycerol-3-phosphate acyltransferase

## Proteins
Glycerol-3-phosphate dehydrogenase [NAD(+)], cytoplasmic (Gpd1, P13707); Glycerol-3-phosphate dehydrogenase [NAD(+)], cytoplasmic (Gpd1, Q5DTS5); 1-Acyl-sn-glycerol-3-phosphate acyltransferase epsilon (Agpat5, Q9D1E8); 1-acyl-sn-glycerol-3-phosphate acyltransferase epsilon (Agpat5, Q8CGN6); Phosphatidate cytidylyltransferase 2 (Cds2, Q99L43); Phosphatidate cytidylyltransferase 2 (Cds2, Q6NSU1); CDP-diacylglycerol--glycerol-3-phosphate 3-phosphatidyltransferase, mitochondrial (Pgs1, Q8BHF7); CDP-diacylglycerol--glycerol-3-phosphate 3-phosphatidyltransferase, mitochondrial (Pgs1, Q8R4R7); Phosphatidylglycerophosphatase and protein-tyrosine phosphatase 1 (Ptpmt1, Q66GT5); Phosphatidylglycerophosphatase and protein-tyrosine phosphatase 1 (Ptpmt1, Q9D622); Glycerol-3-phosphate acyltransferase; Cardiolipin synthase

## Genes in the diagram
Gpam, Crls1

## Metabolites
CDP-DG(i-15:0/i-16:0); Coenzyme A; Cytidine monophosphate; Cytidine triphosphate; Dihydroxyacetone phosphate; Glycerol 3-phosphate; Hydrogen Ion; Isohexadecanoyl-CoA; Isopentadecanoyl-CoA; LysoPA(i-15:0/0:0); NAD; NADH; PG(16:0/16:0); Phosphate; Pyrophosphate; Water